Organism: Homo sapiens
Category: Metabolic

Reactions and transport:
1. NADH + Dihydroxyacetone phosphate + Hydrogen Ion => NAD + Glycerol 3-phosphate; catalysed by Glycerol-3-phosphate dehydrogenase [NAD(+)], cytoplasmic (GPD1)
2. Decanoyl-CoA + Glycerol 3-phosphate => Coenzyme A + LPA(10:0/0:0); catalysed by Glycerol-3-phosphate acyltransferase 1, mitochondrial (GPAM)
3. Anteisopentacosanoyl-CoA + LPA(10:0/0:0) => Coenzyme A + PA(10:0/a-25:0); catalysed by 1-acyl-sn-glycerol-3-phosphate acyltransferase alpha (AGPAT1)
4. Water + PA(10:0/a-25:0) => DG(10:0/a-25:0/0:0) + Phosphate; catalysed by Phosphatidate phosphatase LPIN1 (LPIN1)
5. Isopentadecanoyl-CoA + DG(10:0/a-25:0/0:0) => Coenzyme A + TG(10:0/a-25:0/i-15:0); catalysed by Diacylglycerol O-acyltransferase 1 (DGAT1)

Linked pathways:
Glycolysis via Dihydroxyacetone phosphate

Proteins:
Glycerol-3-phosphate acyltransferase 1, mitochondrial (GPAM, Q9HCL2); Glycerol-3-phosphate dehydrogenase [NAD(+)], cytoplasmic (GPD1, P21695); 1-acyl-sn-glycerol-3-phosphate acyltransferase alpha (AGPAT1, Q99943); Diacylglycerol O-acyltransferase 1 (DGAT1, O75907); Phosphatidate phosphatase LPIN1 (LPIN1, Q14693)

Metabolites:
Anteisopentacosanoyl-CoA; Coenzyme A; DG(10:0/a-25:0/0:0); Decanoyl-CoA; Dihydroxyacetone phosphate; Glycerol 3-phosphate; Hydrogen Ion; Isopentadecanoyl-CoA; LPA(10:0/0:0); NAD; NADH; PA(10:0/a-25:0); Phosphate; TG(10:0/a-25:0/i-15:0); Water

Description:
A triglyceride (TG, triacylglycerol, TAG, or triacylglyceride) is an ester derived from glycerol and three fatty acids. Triglycerides are the main constituents of body fat in humans and other animals, as well as vegetable fat. They are also present in the blood to enable the bidirectional transference of adipose fat and blood glucose from the liver, and are a major component of human skin oils. (Wikipedia) De novo biosynthesis of triglycerides is also known as the phosphatidic acid pathway, and it is mainly associated with the liver and adipose tissue. All membrane-localized enzymes are coloured dark green in the image. First, dihydroxyacetone phosphate (or glycerone phosphate) from glycolysis is used by the cytosolic enzyme glycerol-3-phosphate dehydrogenase [NAD(+)] to synthesize sn-glycerol 3-phosphate. Second, the mitochondrial outer membrane enzyme glycerol-3-phosphate acyltransferase esterifies an acyl-group to the sn-1 position of sn-glycerol 3-phosphate to form 1-acyl-sn-glycerol 3-phosphate (lysophosphatidic acid or LPA). The next three steps are localized to the endoplasmic reticulum membrane. The enzyme 1-acyl-sn-glycerol-3-phosphate acyltransferase converts LPA into phosphatidic acid (1,2-diacyl-sn-glycerol 3-phosphate) by esterifying an acyl-group to the sn-2 position of the glycerol backbone. Next, magnesium-dependent phosphatidate phosphatase catalyzes the conversion of phosphatidic acid into diacylglycerol. Last, the enzyme diacylglycerol O-acyltransferase synthesizes triacylglycerol from diacylglycerol and a fatty acyl-CoA.

References:
PMID 18238778, PMID 21873652, PMID 16214399, PMID 8944226, PMID 24549054, PMID 7772607, PMID 14702039, PMID 17974005

Pathway: De Novo Triacylglycerol Biosynthesis TG(10:0/a-25:0/i-15:0) (SMP0032056, PW032955)